A KEGG organism pathway
Organism: Microbacterium sp. XT11 (Prokaryotes > Bacteria > Actinomycetota > Microbacterium)
Genes are placed on KEGG's reference pathway by orthology. The organism may not use every step.
Only part of this genome's gene assignments is listed here.

[Reaction sequence 1]
1) beta-D-Glucose 6-phosphate => D-Glucono-1,5-lactone 6-phosphate. beta-D-Glucose 6-phosphate + NADP+ <=> D-Glucono-1,5-lactone 6-phosphate + NADPH + H+ (R02736, EC 1.1.1.363, 1.1.1.49). Catalysed by glucose-6-phosphate 1-dehydrogenase: AB663_000592, AB663_002723. Alternatively: beta-D-Glucose 6-phosphate + NAD+ <=> D-Glucono-1,5-lactone 6-phosphate + NADH + H+ (R10907, EC 1.1.1.363). Catalysed by glucose-6-phosphate 1-dehydrogenase: AB663_000592, AB663_002723.
2) D-Glucono-1,5-lactone 6-phosphate => 6-Phospho-D-gluconate. D-Glucono-1,5-lactone 6-phosphate + H2O <=> 6-Phospho-D-gluconate (R02035, EC 3.1.1.31). Catalysed by 6-phosphogluconolactonase: AB663_002725.
3) 6-Phospho-D-gluconate => D-Ribulose 5-phosphate. 6-Phospho-D-gluconate + NADP+ <=> D-Ribulose 5-phosphate + CO2 + NADPH + H+ (R01528, EC 1.1.1.44). Catalysed by 6-phosphogluconate dehydrogenase: AB663_001041. Alternatively: 6-Phospho-D-gluconate + NAD+ <=> D-Ribulose 5-phosphate + CO2 + NADH + H+ (R10221, EC 1.1.1.343). Catalysed by 6-phosphogluconate dehydrogenase: AB663_001041.

[Reaction sequence 2]
1) Acetyl-CoA + Oxaloacetate <=> Citrate. Citrate + CoA <=> Acetyl-CoA + H2O + Oxaloacetate (R00351, EC 2.3.3.1, 2.3.3.5). Catalysed by citrate synthase: AB663_001957; 2-methylcitrate synthase: AB663_000434.
2) Citrate => cis-Aconitate. Citrate <=> cis-Aconitate + H2O (R01325, EC 4.2.1.3). Catalysed by aconitate hydratase: AB663_002595.
3) cis-Aconitate => Isocitrate. Isocitrate <=> cis-Aconitate + H2O (R01900, EC 4.2.1.3). Catalysed by aconitate hydratase: AB663_002595.
4) Isocitrate => Glyoxylate. Isocitrate <=> Succinate + Glyoxylate (R00479, EC 4.1.3.1). Catalysed by isocitrate/methylisocitrate lyase: AB663_000127.
5) Acetyl-CoA + Glyoxylate <=> (S)-Malate. (S)-Malate + CoA <=> Acetyl-CoA + H2O + Glyoxylate (R00472, EC 2.3.3.9). Catalysed by malate synthase: AB663_000126, AB663_000577.
6) (S)-Malate <=> Oxaloacetate. (S)-Malate + NAD+ <=> Oxaloacetate + NADH + H+ (R00342, EC 1.1.1.37). Catalysed by malate dehydrogenase: AB663_001315.

[Reaction sequence 3]
1) L-Serine => O-Acetyl-L-serine. L-Serine + Acetyl-CoA <=> O-Acetyl-L-serine + CoA (R00586, EC 2.3.1.30). Catalysed by serine O-acetyltransferase: AB663_002117.
2) O-Acetyl-L-serine + Hydrogen sulfide => L-Cysteine. O-Acetyl-L-serine + Hydrogen sulfide <=> L-Cysteine + Acetate (R00897, EC 2.5.1.47). Catalysed by cysteine synthase: AB663_000504, AB663_002119.

[Reaction sequence 4 (genes listed for only part of it)]
1) beta-D-Glucose 6-phosphate => D-Glucono-1,5-lactone 6-phosphate. Reaction R02736 (AB663_000592, AB663_002723), as in step 1 of reaction sequence 1. Alternatively: Reaction R10907 (AB663_000592, AB663_002723), as in step 1 of reaction sequence 1.
2) D-Glucono-1,5-lactone 6-phosphate => 6-Phospho-D-gluconate. Reaction R02035 (AB663_002725), as in step 2 of reaction sequence 1.
3) 6-Phospho-D-gluconate => D-Ribulose 5-phosphate. Reaction R01528 (AB663_001041), as in step 3 of reaction sequence 1. Alternatively: Reaction R10221 (AB663_001041), as in step 3 of reaction sequence 1.
4) D-Ribulose 5-phosphate <=> D-Xylulose 5-phosphate (R01529, EC 5.1.3.1). Catalysed by ribulose-phosphate 3-epimerase: AB663_002525.
5) From the product of step 3: D-Ribulose 5-phosphate <=> D-Ribose 5-phosphate. D-Ribose 5-phosphate <=> D-Ribulose 5-phosphate (R01056, EC 5.3.1.6). Catalysed by ribose 5-phosphate isomerase B: AB663_002451.
6) D-Ribose 5-phosphate + D-Xylulose 5-phosphate <=> Sedoheptulose 7-phosphate + D-Glyceraldehyde 3-phosphate. Reaction R01641.
7) Sedoheptulose 7-phosphate + D-Glyceraldehyde 3-phosphate <=> D-Erythrose 4-phosphate + D-Fructose 6-phosphate (R08575, EC 2.2.1.2). Catalysed by transaldolase: AB663_002721.
8) D-Erythrose 4-phosphate + D-Xylulose 5-phosphate <=> D-Fructose 6-phosphate + D-Glyceraldehyde 3-phosphate. Reaction R01067.
9) D-Fructose 6-phosphate <=> alpha-D-Glucose 6-phosphate. alpha-D-Glucose 6-phosphate <=> D-Fructose 6-phosphate (R13199, EC 5.3.1.9). Catalysed by glucose-6-phosphate isomerase: AB663_002722, AB663_003299; glucose-6-phosphate isomerase, archaeal: AB663_000459.
10) alpha-D-Glucose 6-phosphate <=> beta-D-Glucose 6-phosphate (R02739, EC 5.3.1.9). Catalysed by glucose-6-phosphate isomerase: AB663_002722, AB663_003299; glucose-6-phosphate isomerase, archaeal: AB663_000459.

[Reaction sequence 5 (genes listed for only part of it)]
1) alpha-D-Glucose => alpha-D-Glucose 6-phosphate. ATP + alpha-D-Glucose <=> ADP + alpha-D-Glucose 6-phosphate (R01786, EC 2.7.1.2). Catalysed by glucokinase: AB663_000985, AB663_001060, AB663_001697. Alternatively: Polyphosphate + alpha-D-Glucose <=> Polyphosphate + alpha-D-Glucose 6-phosphate (R02189, EC 2.7.1.63). Catalysed by polyphosphate glucokinase: AB663_002628.
2) alpha-D-Glucose 6-phosphate <=> D-Fructose 6-phosphate. Reaction R13199 (AB663_002722, AB663_003299, AB663_000459), as in step 9 of reaction sequence 4.
3) D-Fructose 6-phosphate => D-Fructose 1,6-bisphosphate. ATP + D-Fructose 6-phosphate <=> ADP + D-Fructose 1,6-bisphosphate (R00756, EC 2.7.1.11). Catalysed by ATP-dependent phosphofructokinase / diphosphate-dependent phosphofructokinase: AB663_002167.
4) D-Fructose 1,6-bisphosphate <=> Glycerone phosphate + D-Glyceraldehyde 3-phosphate (R01068, EC 4.1.2.13). Catalysed by fructose-bisphosphate aldolase, class II: AB663_000987, AB663_001853.
5) Glycerone phosphate <=> D-Glyceraldehyde 3-phosphate. D-Glyceraldehyde 3-phosphate <=> Glycerone phosphate (R01015, EC 5.3.1.1). Catalysed by triosephosphate isomerase (TIM): AB663_002853.
6) D-Glyceraldehyde 3-phosphate <=> 3-Phospho-D-glyceroyl phosphate. D-Glyceraldehyde 3-phosphate + Orthophosphate + NAD+ <=> 3-Phospho-D-glyceroyl phosphate + NADH + H+ (R01061, EC 1.2.1.12). Catalysed by glyceraldehyde 3-phosphate dehydrogenase (phosphorylating): AB663_001763.
7) 3-Phospho-D-glyceroyl phosphate <=> 3-Phospho-D-glycerate. ATP + 3-Phospho-D-glycerate <=> ADP + 3-Phospho-D-glyceroyl phosphate (R01512, EC 2.7.2.3). Catalysed by phosphoglycerate kinase: AB663_002854.
8) 3-Phospho-D-glycerate <=> 2-Phospho-D-glycerate. 2-Phospho-D-glycerate <=> 3-Phospho-D-glycerate (R01518, EC 5.4.2.11). Catalysed by 2,3-bisphosphoglycerate-dependent phosphoglycerate mutase: AB663_003377.
9) 2-Phospho-D-glycerate <=> Phosphoenolpyruvate. Reaction R00658.
10) Phosphoenolpyruvate => Pyruvate. Reaction R00200.

[Reaction sequence 6 (genes listed for only part of it)]
1) Acetyl-CoA + Oxaloacetate <=> Citrate. Reaction R00351 (AB663_001957, AB663_000434), as in step 1 of reaction sequence 2.
2) Citrate => Isocitrate. Reaction R01325 (AB663_002595), as in step 2 of reaction sequence 2. Then: Reaction R01900 (AB663_002595), as in step 3 of reaction sequence 2. Alternatively: Citrate <=> Isocitrate (R01324, EC 4.2.1.3). Catalysed by aconitate hydratase: AB663_002595.
3) Isocitrate => 2-Oxoglutarate. Reaction R01899 then R00268 or R00267 or R00709.
4) 2-Oxoglutarate + Enzyme N6-(lipoyl)lysine => [Dihydrolipoyllysine-residue succinyltransferase] S-succinyldihydrolipoyllysine. Reaction R00621 then R03316 or R01700.
5) [Dihydrolipoyllysine-residue succinyltransferase] S-succinyldihydrolipoyllysine => Succinyl-CoA + Enzyme N6-(dihydrolipoyl)lysine. Reaction R02570.
6) Enzyme N6-(dihydrolipoyl)lysine => Enzyme N6-(lipoyl)lysine. Enzyme N6-(dihydrolipoyl)lysine + NAD+ <=> Enzyme N6-(lipoyl)lysine + NADH + H+ (R07618, EC 1.8.1.4). Catalysed by dihydrolipoyl dehydrogenase: AB663_002613, AB663_002931.
7) Succinyl-CoA <=> Succinate. ATP + Succinate + CoA <=> ADP + Orthophosphate + Succinyl-CoA (R00405, EC 6.2.1.5). Catalysed by succinyl-CoA synthetase alpha subunit: AB663_001664.
8) Succinate <=> Fumarate. Quinone + Succinate <=> Hydroquinone + Fumarate (R02164, EC 1.3.5.1). Catalysed by succinate dehydrogenase iron-sulfur subunit: AB663_003210; succinate dehydrogenase cytochrome b subunit: AB663_003207; succinate dehydrogenase membrane anchor subunit: AB663_003208.
9) Fumarate <=> (S)-Malate. (S)-Malate <=> Fumarate + H2O (R01082, EC 4.2.1.2). Catalysed by fumarate hydratase, class II: AB663_001842.
10) (S)-Malate <=> Oxaloacetate. Reaction R00342 (AB663_001315), as in step 6 of reaction sequence 2.

[Reaction sequence 7 (genes listed for only part of it)]
1) Oxaloacetate + Propanoyl-CoA <=> 2-Methylcitrate. 2-Methylcitrate + CoA <=> Propanoyl-CoA + Oxaloacetate + H2O (R00931, EC 2.3.3.5). Catalysed by 2-methylcitrate synthase: AB663_000434.
2) 2-Methylcitrate => 2-Methyl-trans-aconitate. Reaction R11263.
3) 2-Methyl-trans-aconitate => (Z)-But-2-ene-1,2,3-tricarboxylate. Reaction R11264.
  Alternative to steps 2-3: 2-Methylcitrate => (Z)-But-2-ene-1,2,3-tricarboxylate. 2-Methylcitrate <=> (Z)-But-2-ene-1,2,3-tricarboxylate + H2O (R04424, EC 4.2.1.79). Catalysed by 2-methylcitrate dehydratase: AB663_000436.
4) (Z)-But-2-ene-1,2,3-tricarboxylate <=> (2S,3R)-3-Hydroxybutane-1,2,3-tricarboxylate. (2S,3R)-3-Hydroxybutane-1,2,3-tricarboxylate <=> (Z)-But-2-ene-1,2,3-tricarboxylate + H2O (R04425, EC 4.2.1.99). Catalysed by aconitate hydratase A / 2-methylisocitrate dehydratase: AB663_002595.
5) (2S,3R)-3-Hydroxybutane-1,2,3-tricarboxylate <=> Succinate. (2S,3R)-3-Hydroxybutane-1,2,3-tricarboxylate <=> Pyruvate + Succinate (R00409, EC 4.1.3.30). Catalysed by isocitrate/methylisocitrate lyase: AB663_000127; methylisocitrate lyase: AB663_000435.
6) Succinate <=> Fumarate. Reaction R02164 (AB663_003210, AB663_003207, AB663_003208), as in step 8 of reaction sequence 6.
7) Fumarate <=> (S)-Malate. Reaction R01082 (AB663_001842), as in step 9 of reaction sequence 6.
8) (S)-Malate <=> Oxaloacetate. Reaction R00342 (AB663_001315), as in step 6 of reaction sequence 2.

[Reaction sequence 8 (genes listed for only part of it)]
1) D-Gluconic acid => 2-Dehydro-3-deoxy-D-gluconate. Reaction R01538.
2) 2-Dehydro-3-deoxy-D-gluconate => 2-Dehydro-3-deoxy-6-phospho-D-gluconate. ATP + 2-Dehydro-3-deoxy-D-gluconate <=> ADP + 2-Dehydro-3-deoxy-6-phospho-D-gluconate (R01541, EC 2.7.1.45). Catalysed by 2-dehydro-3-deoxygluconokinase: AB663_000996.
3) 2-Dehydro-3-deoxy-6-phospho-D-gluconate <=> D-Glyceraldehyde 3-phosphate + Pyruvate (R05605, EC 4.1.2.14). Catalysed by 2-dehydro-3-deoxyphosphogluconate aldolase / (4S)-4-hydroxy-2-oxoglutarate aldolase: AB663_000465, AB663_000995.
4) D-Glyceraldehyde 3-phosphate <=> 3-Phospho-D-glyceroyl phosphate. Reaction R01061 (AB663_001763), as in step 6 of reaction sequence 5.
5) 3-Phospho-D-glyceroyl phosphate <=> 3-Phospho-D-glycerate. Reaction R01512 (AB663_002854), as in step 7 of reaction sequence 5.

[Reaction sequence 9 (genes listed for only part of it)]
1) Glycine + Lipoylprotein => [Protein]-S8-aminomethyldihydrolipoyllysine + CO2. Reaction R03425.
2) [Protein]-S8-aminomethyldihydrolipoyllysine + Tetrahydrofolate <=> Dihydrolipoylprotein + 5,10-Methylenetetrahydrofolate + Ammonia (R04125, EC 2.1.2.10). Catalysed by glycine cleavage system T protein (aminomethyltransferase): AB663_001940.
3) Dihydrolipoylprotein => Lipoylprotein. Dihydrolipoylprotein + NAD+ <=> Lipoylprotein + NADH + H+ (R03815, EC 1.8.1.4). Catalysed by dihydrolipoyl dehydrogenase: AB663_002613, AB663_002931.
4) From the substrate of step 2: Glycine + Tetrahydrofolate => Ammonia + 5,10-Methylenetetrahydrofolate. Glycine + Tetrahydrofolate + NAD+ <=> 5,10-Methylenetetrahydrofolate + Ammonia + CO2 + NADH + H+ (R01221, EC 1.4.1.27). Catalysed by dihydrolipoyl dehydrogenase: AB663_002613, AB663_002931; glycine cleavage system T protein (aminomethyltransferase): AB663_001940; glycine cleavage system H protein: AB663_001941.

[Reaction sequence 10 (genes listed for only part of it)]
1) 3-Phospho-D-glycerate => 3-Phosphonooxypyruvate. 3-Phospho-D-glycerate + NAD+ <=> 3-Phosphonooxypyruvate + NADH + H+ (R01513, EC 1.1.1.95). Catalysed by D-3-phosphoglycerate dehydrogenase / 2-oxoglutarate reductase: AB663_000456, AB663_001035.
2) 3-Phosphonooxypyruvate => O-Phospho-L-serine. O-Phospho-L-serine + 2-Oxoglutarate <=> 3-Phosphonooxypyruvate + L-Glutamate (R04173, EC 2.6.1.52). Catalysed by phosphoserine aminotransferase: AB663_003340.
3) O-Phospho-L-serine => L-Serine. Reaction R00582.

[Further reactions]
  Acetyl-CoA => Malonyl-CoA. ATP + Acetyl-CoA + HCO3- <=> ADP + Orthophosphate + Malonyl-CoA (R00742, EC 6.4.1.2). Catalysed by acetyl-CoA/propionyl-CoA/long-chain acyl-CoA carboxylase, biotin carboxylase, biotin carboxyl carrier protein: AB663_003184.
  Propanoyl-CoA => (S)-Methylmalonyl-CoA. ATP + Propanoyl-CoA + HCO3- <=> ADP + Orthophosphate + (S)-Methylmalonyl-CoA (R01859, EC 6.4.1.3). Catalysed by acetyl-CoA/propionyl-CoA/long-chain acyl-CoA carboxylase, biotin carboxylase, biotin carboxyl carrier protein: AB663_003184.
  Crotonoyl-CoA <=> (S)-3-Hydroxybutanoyl-CoA. (S)-3-Hydroxybutanoyl-CoA <=> Crotonoyl-CoA + H2O (R03026, EC 4.2.1.150). Catalysed by short-chain-enoyl-CoA hydratase: AB663_001742.
  Acetoacetyl-CoA <=> Acetyl-CoA. 2 Acetyl-CoA <=> CoA + Acetoacetyl-CoA (R00238, EC 2.3.1.9). Catalysed by acetyl-CoA C-acetyltransferase: AB663_002302.
  D-Erythrose 4-phosphate + Glycerone phosphate => Sedoheptulose 1,7-bisphosphate. Sedoheptulose 1,7-bisphosphate <=> Glycerone phosphate + D-Erythrose 4-phosphate (R01829, EC 4.1.2.13). Catalysed by fructose-bisphosphate aldolase, class II: AB663_000987, AB663_001853.
  Pyruvate => Oxaloacetate. ATP + Pyruvate + HCO3- <=> ADP + Orthophosphate + Oxaloacetate (R00344, EC 6.4.1.1). Catalysed by pyruvate carboxylase: AB663_002925.
  Glycine => L-Serine. 5,10-Methylenetetrahydrofolate + Glycine + H2O <=> Tetrahydrofolate + L-Serine (R00945, EC 2.1.2.1). Catalysed by glycine hydroxymethyltransferase: AB663_001705.
  Acetate => Acetyl-CoA. ATP + Acetate + CoA <=> AMP + Diphosphate + Acetyl-CoA (R00235, EC 6.2.1.1). Catalysed by acetyl-CoA synthetase: AB663_000033, AB663_000739.
  5,10-Methylenetetrahydrofolate => 5-Methyltetrahydrofolate. 5-Methyltetrahydrofolate + NAD+ <=> 5,10-Methylenetetrahydrofolate + NADH + H+ (R07168, EC 1.5.1.54). Catalysed by methylenetetrahydrofolate reductase (NADH): AB663_003069.
  Propanoyl-CoA => Propenoyl-CoA. Propanoyl-CoA + Oxygen <=> Propenoyl-CoA + Hydrogen peroxide (R12356, EC 1.3.3.6). Catalysed by acyl-CoA oxidase: AB663_001263.
  D-Ribose 5-phosphate <=> 5-Phospho-alpha-D-ribose 1-diphosphate. ATP + D-Ribose 5-phosphate <=> AMP + 5-Phospho-alpha-D-ribose 1-diphosphate (R01049, EC 2.7.6.1). Catalysed by ribose-phosphate pyrophosphokinase: AB663_003234.
  Pyruvate => Acetyl-CoA. Pyruvate + CoA + NAD+ <=> Acetyl-CoA + CO2 + NADH + H+ (R00209, EC 1.2.1.104). Catalysed by dihydrolipoyl dehydrogenase: AB663_002613, AB663_002931; pyruvate dehydrogenase E2 component (dihydrolipoyllysine-residue acetyltransferase): AB663_002614.
  Butanoyl-CoA => Crotonoyl-CoA. Butanoyl-CoA + FAD <=> FADH2 + Crotonoyl-CoA (R01175, EC 1.3.3.6). Catalysed by acyl-CoA oxidase: AB663_001263.
  (S)-3-Hydroxybutanoyl-CoA <=> Acetoacetyl-CoA. (S)-3-Hydroxybutanoyl-CoA + NADP+ <=> Acetoacetyl-CoA + NADPH + H+ (R01976, EC 1.1.1.157). Catalysed by 3-hydroxybutyryl-CoA dehydrogenase: AB663_001741.
  2-Oxoglutarate => Succinyl-CoA. 2-Oxoglutarate + CoA + NAD+ <=> Succinyl-CoA + CO2 + NADH + H+ (R08549, EC 1.2.1.105). Catalysed by dihydrolipoyl dehydrogenase: AB663_002613, AB663_002931.
  alpha-D-Glucose 6-phosphate <=> beta-D-Fructose 6-phosphate (R02740, EC 5.3.1.9). Catalysed by glucose-6-phosphate isomerase: AB663_002722, AB663_003299; glucose-6-phosphate isomerase, archaeal: AB663_000459.
  D-Gluconic acid => 6-Phospho-D-gluconate. ATP + D-Gluconic acid <=> ADP + 6-Phospho-D-gluconate (R01737, EC 2.7.1.12). Catalysed by gluconokinase: AB663_003217.
  Formaldehyde => 5,10-Methylenetetrahydromethanopterin. 5,6,7,8-Tetrahydromethanopterin + Formaldehyde <=> 5,10-Methylenetetrahydromethanopterin + H2O (R08058, EC 4.2.1.147). Catalysed by 5,6,7,8-tetrahydromethanopterin hydro-lyase: AB663_001784.

The pathway described above: Carbon metabolism - Microbacterium sp. XT11
KEGG pathway mix01200
Class: Pathway map

[Modules complete in this genome]
  Cysteine biosynthesis, serine => cysteine (M00021)
  Glyoxylate cycle (M00012)
  PRPP biosynthesis, ribose-5P => PRPP (M00005)
  Pentose phosphate pathway, oxidative phase, glucose-6P => ribulose-5P (M00006)
